D-Amino acid metabolism - Bordetella bronchiseptica 253
KEGG pathway bbh00470
Organism: Bordetella bronchiseptica 253 (Prokaryotes > Bacteria > Betaproteobacteria > Bordetella)
Projected from a reference pathway through KEGG orthologs, so not all of it need apply to this organism.
Class: Metabolism > Metabolism of other amino acids

## Reactions
  2,5-Dioxopentanoate => 2-Oxoglutarate. 2,5-Dioxopentanoate + NADP+ + H2O <=> 2-Oxoglutarate + NADPH + H+ (R00264, EC 1.2.1.26). Catalysed by 2,5-dioxopentanoate dehydrogenase: BN112_1979.
  D-Ornithine <=> 5-Amino-2-oxopentanoic acid. D-Ornithine + 2-Oxo acid <=> 5-Amino-2-oxopentanoic acid + D-Amino acid (R02459, EC 2.6.1.21). Catalysed by D-alanine transaminase: BN112_3244, BN112_3081.
  D-Arginine <=> 5-Guanidino-2-oxopentanoate. D-Arginine + 2-Oxo acid <=> 5-Guanidino-2-oxopentanoate + D-Amino acid (R02924, EC 2.6.1.21). Catalysed by D-alanine transaminase: BN112_3244, BN112_3081.
  L-Alanine <=> D-Alanine (R00401, EC 5.1.1.1). Catalysed by alanine racemase: alr (BN112_1812), dadX (BN112_1073).
  D-Alanine <=> Pyruvate. D-Alanine + 2-Oxoglutarate <=> Pyruvate + D-Glutamate (R01148, EC 2.6.1.21). Catalysed by D-alanine transaminase: BN112_3244, BN112_3081.
  D-Alanine => D-Alanyl-D-alanine. ATP + 2 D-Alanine <=> ADP + Orthophosphate + D-Alanyl-D-alanine (R01150, EC 6.3.2.4). Catalysed by D-alanine-D-alanine ligase: ddlB (BN112_4219).
  D-Alanine <=> Pyruvate. D-Amino acid + Pyruvate <=> 2-Oxo acid + D-Alanine (R01344, EC 2.6.1.21). Catalysed by D-alanine transaminase: BN112_3244, BN112_3081.
  D-Alanine => O-D-Alanyl-poly(ribitol phosphate). ATP + D-Alanine + Poly(ribitol phosphate) <=> AMP + Diphosphate + O-D-Alanyl-poly(ribitol phosphate) (R02718, EC 6.1.1.13). Catalysed by D-alanine--poly(phosphoribitol) ligase subunit 1: dltA (BN112_4042); D-alanine--poly(phosphoribitol) ligase subunit 2: BN112_4038.
  L-Aspartate <=> D-Aspartate (R00491, EC 5.1.1.13). Catalysed by aspartate racemase: BN112_0706, BN112_3872.
  D-Glutamate => 5-Oxo-D-proline. D-Glutamate <=> 5-Oxo-D-proline + H2O (R01583, EC 4.2.1.48). Catalysed by D-glutamate cyclase: BN112_2783.
  D-Glutamate => UDP-N-acetylmuramoyl-L-alanyl-D-glutamate. ATP + UDP-N-acetylmuramoyl-L-alanine + D-Glutamate <=> ADP + Orthophosphate + UDP-N-acetylmuramoyl-L-alanyl-D-glutamate (R02783, EC 6.3.2.9). Catalysed by UDP-N-acetylmuramoylalanine--D-glutamate ligase: murD (BN112_4215).
  D-Serine <=> Pyruvate. D-Serine <=> Pyruvate + Ammonia (R00221, EC 4.3.1.18). Catalysed by D-serine dehydratase: ptpT (BN112_3092).
  D-Phenylalanine => Phenylpyruvate. D-Phenylalanine + H2O + Quinone <=> Phenylpyruvate + Ammonia + Hydroquinone (R01374, EC 1.4.5.1). Catalysed by D-amino-acid dehydrogenase: dadA3 (BN112_0580), BN112_0891, dadA (BN112_0851), dadA (BN112_1011), BN112_4231.
  D-Phenylalanine <=> Phenylpyruvate. D-Phenylalanine + 2-Oxoglutarate <=> Phenylpyruvate + D-Glutamate (R01582, EC 2.6.1.21). Catalysed by D-alanine transaminase: BN112_3244, BN112_3081.
  D-Threonine <=> Acetaldehyde + Glycine. D-Threonine <=> Glycine + Acetaldehyde (R08195, EC 4.1.2.42). Catalysed by D-threonine aldolase: BN112_3472.
  LL-2,6-Diaminoheptanedioate <=> meso-2,6-Diaminoheptanedioate (R02735, EC 5.1.1.7). Catalysed by diaminopimelate epimerase: dapF (BN112_3222).
  meso-2,6-Diaminoheptanedioate => L-Lysine. meso-2,6-Diaminoheptanedioate <=> L-Lysine + CO2 (R00451, EC 4.1.1.20). Catalysed by diaminopimelate decarboxylase: lysA (BN112_3344).
  D-Lysine => 6-Amino-2-oxohexanoate. D-Lysine + 2-Oxo acid <=> 6-Amino-2-oxohexanoate + D-Amino acid (R02851, EC 2.6.1.21). Catalysed by D-alanine transaminase: BN112_3244, BN112_3081.
